UTP and CTP dephosphorylation I in an organism or community that the file does not name
Subsystem of Generated from BioCyc Pathway/Genome Database (SystemsBioinformatics/pub-data), a genome-scale metabolic model of an organism or community that the file does not name. It holds 7 reactions and 2 genes.

1. Cytidine-5'-monophosphate phosphohydrolase, EC 3.1.3.5, 3.1.3.91
   CMP + H2O -> cytidine + phosphate  (CCO-CYTOSOL)
   Genes: (BP0294) or (BP1719)
   Note: BIOCYC: RXN-14026

2. UDP diphosphohydrolase, EC 3.6.1.6
   UDP + H2O -> UMP + phosphate + H+  (CCO-CYTOSOL)
   Note: BIOCYC: RXN-12197

3. Uridine 5'-monophosphate phosphohydrolase, EC 3.1.3.5
   UMP + H2O -> uridine + phosphate  (CCO-CYTOSOL)
   Genes: (BP0294) or (BP1719)
   Note: BIOCYC: RXN-14025

4. UTP diphosphohydrolase, EC 3.6.1.15
   UTP + H2O -> UDP + phosphate + H+  (CCO-CYTOSOL)
   Note: BIOCYC: RXN-12196

5. CDP diphosphohydrolase, EC 3.6.1.6
   CDP + H2O -> CMP + phosphate + H+  (CCO-CYTOSOL)
   Note: BIOCYC: RXN-12198

6. ATP diphosphohydrolase (phosphate-forming), EC 3.6.1.5
   CTP + 2 H2O -> CMP + 2 phosphate + 2 H+  (CCO-CYTOSOL)
   Note: BIOCYC: RXN-12200

7. UTP diphosphohydrolase, EC 3.6.1.5
   UTP + 2 H2O -> UMP + 2 phosphate + 2 H+  (CCO-CYTOSOL)
   Note: BIOCYC: RXN-12199

Genes: BP0294, BP1719